Valine, leucine and isoleucine biosynthesis in Blautia obeum 2 (metagenomic species pangenome msp_0722)
Subsystem of Gut microbiome atlas model msp_0722, a genome-scale metabolic model of Blautia obeum 2 (metagenomic species pangenome msp_0722). It holds 13 reactions.
The model file names no subsystems; reactions are grouped by the subsystem or pathway that their identifiers have in BiGG, VMH, KEGG or MetaCyc, so a group may be only a fragment of its pathway.

1. rxn00735, EC 1.1.1.85
   NADH + CO2 + 2-Oxobutyrate <-> NAD + D-erythro-3-Methylmalate  (cytosol)

2. rxn02751
   H2O + Citraconate <-> D-erythro-3-Methylmalate  (cytosol)

3. L-Valine:pyruvate aminotransferase (rxn00904), EC 2.6.1.66
   Pyruvate + L-Valine <-> L-Alanine + 3-Methyl-2-oxobutanoate  (cytosol)

4. 3-Carboxy-3-hydroxy-4-methylpentanoate 3-methyl-2-oxobutanoate-lyase (rxn00902), EC 2.3.3.13, 4.1.3.12
   H2O + Acetyl-CoA + 3-Methyl-2-oxobutanoate -> CoA + H+ + 2-Isopropylmalate  (cytosol)

5. 2-Isopropylmalate hydro-lyase (rxn02789), EC 4.2.1.33
   2-Isopropylmalate <-> H2O + 2-Isopropylmaleate  (cytosol)

6. 3-Isopropylmalate hydro-lyase (rxn02811), EC 4.2.1.33
   3-Isopropylmalate <-> H2O + 2-Isopropylmaleate  (cytosol)

7. (R)-2-Methylmalate hydro-lyase (rxn02749), EC 4.2.1.35
   D-Citramalate <-> H2O + Citraconate  (cytosol)

8. 3-Isopropylmalate:NAD+ oxidoreductase (rxn03062), EC 1.1.1.85
   NAD + 3-Isopropylmalate <-> NADH + H+ + 2-isopropyl-3-oxosuccinate  (cytosol)

9. (R)-2,3-Dihydroxy-3-methylbutanoate:NADP+ oxidoreductase (rxn03068), EC 1.1.1.86
   NADPH + H+ + 2-Oxo-3-hydroxyisovalerate -> NADP + 2,3-Dihydroxy-isovalerate  (cytosol)

10. 2-aceto-2-hydroxybutanoate synthase (rxn08043), EC 4.1.3.18
   Pyruvate + H+ + 2-Oxobutyrate -> CO2 + 2-Aceto-2-hydroxybutanoate  (cytosol)

11. (S)-2-Aceto-2-hydroxybutanoate:NADP+ oxidoreductase (isomerizing) (rxn03436), EC 1.1.1.86, 5.4.99.3
   2-Aceto-2-hydroxybutanoate <-> (R)-3-Hydroxy-3-methyl-2-oxopentanoate  (cytosol)

12. (R)-2,3-Dihydroxy-3-methylpentanoate:NADP+ oxidoreductase (rxn03435), EC 1.1.1.86
   NADPH + H+ + (R)-3-Hydroxy-3-methyl-2-oxopentanoate -> NADP + 2,3-Dihydroxy-3-methylvalerate  (cytosol)

13. (R)-2,3-Dihydroxy-3-methylpentanoate hydro-lyase (rxn03437), EC 4.2.1.9
   2,3-Dihydroxy-3-methylvalerate -> H2O + 3MOP  (cytosol)